One subsystem of Escherichia coli UTI89 UPEC (Bhagyasri20/ScRNA_seq), a genome-scale metabolic model of Escherichia coli UTI89: 876 reactions (part 4 of 5).
The model file names no subsystems; reactions are grouped by the subsystem or pathway that their identifiers have in BiGG, VMH, KEGG or MetaCyc, so a group may be only a fragment of its pathway.

- Des-isopropyl-dihydro-fluvastatin-tetranor-glucuronide [periplasm] + H+ [periplasm] => Des-isopropyl-dihydro-fluvastatin-tetranor-glucuronide [cytosol] + H+ [cytosol]. Glucuronate transport in via proton symport des-isopropyl-dihydro-fluvastatin-tetranor-glucuronide, periplasmatic, no gene assigned.
- Des-isopropyl-dihydro-fluvastatin-tetranor [cytosol] => Des-isopropyl-dihydro-fluvastatin-tetranor [periplasm]. Beta-glucuronidase reaction product export des-isopropyl-dihydro-fluvastatin-tetranor, periplasmatic, no gene assigned.
- Des-isopropyl-dihydro-fluvastatin-tetranor [extracellular] <=> Des-isopropyl-dihydro-fluvastatin-tetranor [periplasm]. Des-isopropyl-dihydro-fluvastatin-tetranor diffusion extracellular to periplasm, no gene assigned.
- Fluvastatin [cytosol] => Fluvastatin [periplasm]. Beta-glucuronidase reaction product export fluvastatin, periplasmatic, no gene assigned.
- Fluvastatin [extracellular] <=> Fluvastatin [periplasm]. Fluvastatin diffusion extracellular to periplasm, no gene assigned.
- Glucuronide-conjugate of 3-methoxy-acetaminophen [extracellular] <=> Glucuronide-conjugate of 3-methoxy-acetaminophen [periplasm]. Glucuronide-conjugate of 3-methoxy-acetaminophen diffusion extracellular to periplasm, no gene assigned.
- Glucuronide-conjugate of 3-methoxy-acetaminophen [periplasm] + H+ [periplasm] => Glucuronide-conjugate of 3-methoxy-acetaminophen [cytosol] + H+ [cytosol]. Glucuronate transport in via proton symport glucuronide-conjugate of 3-methoxy-acetaminophen, periplasmatic, no gene assigned.
- Galantamine Glucuronide [extracellular] <=> Galantamine Glucuronide [periplasm]. Galantamine Glucuronide diffusion extracellular to periplasm, no gene assigned.
- Galantamine Glucuronide [periplasm] + H+ [periplasm] => Galantamine Glucuronide [cytosol] + H+ [cytosol]. Glucuronate transport in via proton symport Galantamine Glucuronide, periplasmatic, no gene assigned.
- Galantamine [cytosol] => Galantamine [periplasm]. Beta-glucuronidase reaction product export Galantamine, periplasmatic, no gene assigned.
- Galantamine [extracellular] <=> Galantamine [periplasm]. Galantamine diffusion extracellular to periplasm, no gene assigned.
- Gemfibrozil 1-O-Beta-Glucuronide [extracellular] <=> Gemfibrozil 1-O-Beta-Glucuronide [periplasm]. Gemfibrozil 1-O-Beta-Glucuronide diffusion extracellular to periplasm, no gene assigned.
- Gemfibrozil 1-O-Beta-Glucuronide [periplasm] + H+ [periplasm] => Gemfibrozil 1-O-Beta-Glucuronide [cytosol] + H+ [cytosol]. Glucuronate transport in via proton symport Gemfibrozil 1-O-Beta-Glucuronide, periplasmatic, no gene assigned.
- M3 Glucuronide [extracellular] <=> M3 Glucuronide [periplasm]. M3 Glucuronide diffusion extracellular to periplasm, no gene assigned.
- M3 Glucuronide [periplasm] + H+ [periplasm] => M3 Glucuronide [cytosol] + H+ [cytosol]. Glucuronate transport in via proton symport M3 Glucuronide, periplasmatic, no gene assigned.
- Gemfibrozil M3 (Benzoic Acid Metabolite) [cytosol] => Gemfibrozil M3 (Benzoic Acid Metabolite) [periplasm]. Beta-glucuronidase reaction product export Gemfibrozil M3 (Benzoic Acid Metabolite), periplasmatic, no gene assigned.
- Gemfibrozil M3 (Benzoic Acid Metabolite) [extracellular] <=> Gemfibrozil M3 (Benzoic Acid Metabolite) [periplasm]. Gemfibrozil M3 (Benzoic Acid Metabolite) diffusion extracellular to periplasm, no gene assigned.
- M2 Glucuronide [extracellular] <=> M2 Glucuronide [periplasm]. M2 Glucuronide diffusion extracellular to periplasm, no gene assigned.
- M2 Glucuronide [periplasm] + H+ [periplasm] => M2 Glucuronide [cytosol] + H+ [cytosol]. Glucuronate transport in via proton symport M2 Glucuronide, periplasmatic, no gene assigned.
- Gemfibrozil M2 (Benzyl Alcohol Metabolite) [cytosol] => Gemfibrozil M2 (Benzyl Alcohol Metabolite) [periplasm]. Beta-glucuronidase reaction product export Gemfibrozil M2 (Benzyl Alcohol Metabolite), periplasmatic, no gene assigned.
- Gemfibrozil M2 (Benzyl Alcohol Metabolite) [extracellular] <=> Gemfibrozil M2 (Benzyl Alcohol Metabolite) [periplasm]. Gemfibrozil M2 (Benzyl Alcohol Metabolite) diffusion extracellular to periplasm, no gene assigned.
- M1 Glucuronide [extracellular] <=> M1 Glucuronide [periplasm]. M1 Glucuronide diffusion extracellular to periplasm, no gene assigned.
- M1 Glucuronide [periplasm] + H+ [periplasm] => M1 Glucuronide [cytosol] + H+ [cytosol]. Glucuronate transport in via proton symport M1 Glucuronide, periplasmatic, no gene assigned.
- Gemfibrozil M1 (4-Ring Hydroxylated Metabolite) [cytosol] => Gemfibrozil M1 (4-Ring Hydroxylated Metabolite) [periplasm]. Beta-glucuronidase reaction product export Gemfibrozil M1 (4-Ring Hydroxylated Metabolite), periplasmatic, no gene assigned.
- Gemfibrozil M1 (4-Ring Hydroxylated Metabolite) [extracellular] <=> Gemfibrozil M1 (4-Ring Hydroxylated Metabolite) [periplasm]. Gemfibrozil M1 (4-Ring Hydroxylated Metabolite) diffusion extracellular to periplasm, no gene assigned.
- Gemfibrozil [cytosol] => Gemfibrozil [periplasm]. Beta-glucuronidase reaction product export Gemfibrozil, periplasmatic, no gene assigned.
- Gemfibrozil [extracellular] <=> Gemfibrozil [periplasm]. Gemfibrozil diffusion extracellular to periplasm, no gene assigned.
- Glucuronide-thiomethyl-acetaminophen conjugate [extracellular] <=> Glucuronide-thiomethyl-acetaminophen conjugate [periplasm]. Glucuronide-thiomethyl-acetaminophen conjugate diffusion extracellular to periplasm, no gene assigned.
- Glucuronide-thiomethyl-acetaminophen conjugate [periplasm] + H+ [periplasm] => Glucuronide-thiomethyl-acetaminophen conjugate [cytosol] + H+ [cytosol]. Glucuronate transport in via proton symport glucuronide-thiomethyl-acetaminophen conjugate, periplasmatic, no gene assigned.
- Hesperetin 3,7-Diglucuronide [extracellular] <=> Hesperetin 3,7-Diglucuronide [periplasm]. Hesperetin 3,7-Diglucuronide diffusion extracellular to periplasm, no gene assigned.
- H+ [periplasm] + Hesperetin 3,7-Diglucuronide [periplasm] => H+ [cytosol] + Hesperetin 3,7-Diglucuronide [cytosol]. Glucuronate transport in via proton symport Hesperetin 3 7-Diglucuronide, periplasmatic, no gene assigned.
- Hesperetin 3-O-Glucuronide 7-Sulfate [extracellular] <=> Hesperetin 3-O-Glucuronide 7-Sulfate [periplasm]. Hesperetin 3-O-Glucuronide 7-Sulfate diffusion extracellular to periplasm, no gene assigned.
- H+ [periplasm] + Hesperetin 3-O-Glucuronide 7-Sulfate [periplasm] => H+ [cytosol] + Hesperetin 3-O-Glucuronide 7-Sulfate [cytosol]. Glucuronate transport in via proton symport Hesperetin 3-O-Glucuronide 7-Sulfate, periplasmatic, no gene assigned.
- Hesperetin 3-O-Glucuronide (Aglycone Of Hesperidin) [extracellular] <=> Hesperetin 3-O-Glucuronide (Aglycone Of Hesperidin) [periplasm]. Hesperetin 3-O-Glucuronide (Aglycone Of Hesperidin) diffusion extracellular to periplasm, no gene assigned.
- H+ [periplasm] + Hesperetin 3-O-Glucuronide (Aglycone Of Hesperidin) [periplasm] => H+ [cytosol] + Hesperetin 3-O-Glucuronide (Aglycone Of Hesperidin) [cytosol]. Glucuronate transport in via proton symport Hesperetin 3-O-Glucuronide (Aglycone Of Hesperidin), periplasmatic, no gene assigned.
- Hesperetin 3-O-Glucuronide (Aglycone Of Hesperidin) [cytosol] => Hesperetin 3-O-Glucuronide (Aglycone Of Hesperidin) [periplasm]. Beta-glucuronidase reaction product export Hesperetin 3-O-Glucuronide (Aglycone Of Hesperidin), periplasmatic, no gene assigned.
- Hesperetin 3-O-Sulfate [cytosol] => Hesperetin 3-O-Sulfate [periplasm]. Beta-glucuronidase reaction product export Hesperetin 3-O-Sulfate, periplasmatic, no gene assigned.
- Hesperetin 3-O-Sulfate [extracellular] <=> Hesperetin 3-O-Sulfate [periplasm]. Hesperetin 3-O-Sulfate diffusion extracellular to periplasm, no gene assigned.
- Hesperetin 7-O-Glucuronide 3-Sulfate [extracellular] <=> Hesperetin 7-O-Glucuronide 3-Sulfate [periplasm]. Hesperetin 7-O-Glucuronide 3-Sulfate diffusion extracellular to periplasm, no gene assigned.
- H+ [periplasm] + Hesperetin 7-O-Glucuronide 3-Sulfate [periplasm] => H+ [cytosol] + Hesperetin 7-O-Glucuronide 3-Sulfate [cytosol]. Glucuronate transport in via proton symport Hesperetin 7-O-Glucuronide 3-Sulfate, periplasmatic, no gene assigned.
- Hesperetin 7-O-Glucuronide (Aglycone Of Hesperidin) [extracellular] <=> Hesperetin 7-O-Glucuronide (Aglycone Of Hesperidin) [periplasm]. Hesperetin 7-O-Glucuronide (Aglycone Of Hesperidin) diffusion extracellular to periplasm, no gene assigned.
- H+ [periplasm] + Hesperetin 7-O-Glucuronide (Aglycone Of Hesperidin) [periplasm] => H+ [cytosol] + Hesperetin 7-O-Glucuronide (Aglycone Of Hesperidin) [cytosol]. Glucuronate transport in via proton symport Hesperetin 7-O-Glucuronide (Aglycone Of Hesperidin), periplasmatic, no gene assigned.
- Hesperetin 7-O-Glucuronide (Aglycone Of Hesperidin) [cytosol] => Hesperetin 7-O-Glucuronide (Aglycone Of Hesperidin) [periplasm]. Beta-glucuronidase reaction product export Hesperetin 7-O-Glucuronide (Aglycone Of Hesperidin), periplasmatic, no gene assigned.
- Hesperetin 7-O-Sulfate [cytosol] => Hesperetin 7-O-Sulfate [periplasm]. Beta-glucuronidase reaction product export Hesperetin 7-O-Sulfate, periplasmatic, no gene assigned.
- Hesperetin 7-O-Sulfate [extracellular] <=> Hesperetin 7-O-Sulfate [periplasm]. Hesperetin 7-O-Sulfate diffusion extracellular to periplasm, no gene assigned.
- Hesperetin [cytosol] => Hesperetin [periplasm]. Beta-glucuronidase reaction product export Hesperetin, periplasmatic, no gene assigned.
- Hesperetin [extracellular] <=> Hesperetin [periplasm]. Hesperetin diffusion extracellular to periplasm, no gene assigned.
- Ibuprofen acyl glucuronide [extracellular] <=> Ibuprofen acyl glucuronide [periplasm]. Ibuprofen acyl glucuronide diffusion extracellular to periplasm, no gene assigned.
- H+ [periplasm] + Ibuprofen acyl glucuronide [periplasm] => H+ [cytosol] + Ibuprofen acyl glucuronide [cytosol]. Glucuronate transport in via proton symport ibuprofen acyl glucuronide, periplasmatic, no gene assigned.
- Ibuprofen-S [cytosol] => Ibuprofen-S [periplasm]. Beta-glucuronidase reaction product export ibuprofen-S, periplasmatic, no gene assigned.
- Ibuprofen-S [extracellular] <=> Ibuprofen-S [periplasm]. Ibuprofen-S diffusion extracellular to periplasm, no gene assigned.
- Indomethacin Glucuronide [extracellular] <=> Indomethacin Glucuronide [periplasm]. Indomethacin Glucuronide diffusion extracellular to periplasm, no gene assigned.
- H+ [periplasm] + Indomethacin Glucuronide [periplasm] => H+ [cytosol] + Indomethacin Glucuronide [cytosol]. Glucuronate transport in via proton symport Indomethacin Glucuronide, periplasmatic, no gene assigned.
- Indomethacin [cytosol] => Indomethacin [periplasm]. Beta-glucuronidase reaction product export Indomethacin, periplasmatic, no gene assigned.
- Indomethacin [extracellular] <=> Indomethacin [periplasm]. Indomethacin diffusion extracellular to periplasm, no gene assigned.
- Indanyl Glucuronide M1 [extracellular] <=> Indanyl Glucuronide M1 [periplasm]. Indanyl Glucuronide M1 diffusion extracellular to periplasm, no gene assigned.
- H+ [periplasm] + Indanyl Glucuronide M1 [periplasm] => H+ [cytosol] + Indanyl Glucuronide M1 [cytosol]. Glucuronate transport in via proton symport Indanyl Glucuronide M1, periplasmatic, no gene assigned.
- Indinavir [cytosol] => Indinavir [periplasm]. Beta-glucuronidase reaction product export Indinavir, periplasmatic, no gene assigned.
- Indinavir [extracellular] <=> Indinavir [periplasm]. Indinavir diffusion extracellular to periplasm, no gene assigned.
- Isosorbide 5-Mononitrate 2-Beta-D-glucuronide [extracellular] <=> Isosorbide 5-Mononitrate 2-Beta-D-glucuronide [periplasm]. Isosorbide 5-Mononitrate 2-Beta-D-Glucuronide diffusion extracellular to periplasm, no gene assigned.
- H+ [periplasm] + Isosorbide 5-Mononitrate 2-Beta-D-glucuronide [periplasm] => H+ [cytosol] + Isosorbide 5-Mononitrate 2-Beta-D-glucuronide [cytosol]. Glucuronate transport in via proton symport Isosorbide 5-Mononitrate 2-Beta-D-Glucuronide, periplasmatic, no gene assigned.
- Isosorbide 5-Mononitrate [cytosol] => Isosorbide 5-Mononitrate [periplasm]. Beta-glucuronidase reaction product export Isosorbide 5-Mononitrate, periplasmatic, no gene assigned.
- Isosorbide 5-Mononitrate [extracellular] <=> Isosorbide 5-Mononitrate [periplasm]. Isosorbide 5-Mononitrate  diffusion extracellular to periplasm, no gene assigned.
- Ketoprofen Glucuronide [extracellular] <=> Ketoprofen Glucuronide [periplasm]. Ketoprofen Glucuronide diffusion extracellular to periplasm, no gene assigned.
- H+ [periplasm] + Ketoprofen Glucuronide [periplasm] => H+ [cytosol] + Ketoprofen Glucuronide [cytosol]. Glucuronate transport in via proton symport Ketoprofen Glucuronide, periplasmatic, no gene assigned.
- Ketoprofen (2-(3-Benzoylphenyl)Propionic Acid) [cytosol] => Ketoprofen (2-(3-Benzoylphenyl)Propionic Acid) [periplasm]. Beta-glucuronidase reaction product export Ketoprofen (2-(3-Benzoylphenyl)Propionic Acid), periplasmatic, no gene assigned.
- Ketoprofen (2-(3-Benzoylphenyl)Propionic Acid) [extracellular] <=> Ketoprofen (2-(3-Benzoylphenyl)Propionic Acid) [periplasm]. Ketoprofen (2-(3-Benzoylphenyl)Propionic Acid) diffusion extracellular to periplasm, no gene assigned.
- Losartan-E3174/ losartan-M6 [cytosol] => Losartan-E3174/ losartan-M6 [periplasm]. Beta-glucuronidase reaction product export Losartan-E3174/ losartan-M6, periplasmatic, no gene assigned.
- Losartan-E3174/ losartan-M6 [extracellular] <=> Losartan-E3174/ losartan-M6 [periplasm]. Losartan-E3174/ losartan-M6 diffusion extracellular to periplasm, no gene assigned.
- Losartan-N1-glucuronide [extracellular] <=> Losartan-N1-glucuronide [periplasm]. Losartan-N1-glucuronide diffusion extracellular to periplasm, no gene assigned.
- H+ [periplasm] + Losartan-N1-glucuronide [periplasm] => H+ [cytosol] + Losartan-N1-glucuronide [cytosol]. Glucuronate transport in via proton symport Losartan-N1-glucuronide, periplasmatic, no gene assigned.
- Losartan-M4 (glucuronide derivative) [extracellular] <=> Losartan-M4 (glucuronide derivative) [periplasm]. Losartan-M4 (glucuronide derivative) diffusion extracellular to periplasm, no gene assigned.
- H+ [periplasm] + Losartan-M4 (glucuronide derivative) [periplasm] => H+ [cytosol] + Losartan-M4 (glucuronide derivative) [cytosol]. Glucuronate transport in via proton symport Losartan-M4 (glucuronide derivative), periplasmatic, no gene assigned.
- Losartan-N2-glucuronide / Losartan-M7 [extracellular] <=> Losartan-N2-glucuronide / Losartan-M7 [periplasm]. Losartan-N2-glucuronide / Losartan-M7 diffusion extracellular to periplasm, no gene assigned.
- H+ [periplasm] + Losartan-N2-glucuronide / Losartan-M7 [periplasm] => H+ [cytosol] + Losartan-N2-glucuronide / Losartan-M7 [cytosol]. Glucuronate transport in via proton symport Losartan-N2-glucuronide / Losartan-M7, periplasmatic, no gene assigned.
- Losartan [cytosol] => Losartan [periplasm]. Beta-glucuronidase reaction product export Losartan, periplasmatic, no gene assigned.
- Losartan [extracellular] <=> Losartan [periplasm]. Losartan diffusion extracellular to periplasm, no gene assigned.
- Midazolam-Glucuronide [extracellular] <=> Midazolam-Glucuronide [periplasm]. Midazolam-Glucuronide diffusion extracellular to periplasm, no gene assigned.
- H+ [periplasm] + Midazolam-Glucuronide [periplasm] => H+ [cytosol] + Midazolam-Glucuronide [cytosol]. Glucuronate transport in via proton symport Midazolam-glucuronide, periplasmatic, no gene assigned.
- Midazolam Glucuronide [extracellular] <=> Midazolam Glucuronide [periplasm]. Midazolam Glucuronide diffusion extracellular to periplasm, no gene assigned.
- H+ [periplasm] + Midazolam Glucuronide [periplasm] => H+ [cytosol] + Midazolam Glucuronide [cytosol]. Glucuronate transport in via proton symport Midazolam Glucuronide, periplasmatic, no gene assigned.
- Midazolam [cytosol] => Midazolam [periplasm]. Beta-glucuronidase reaction product export Midazolam, periplasmatic, no gene assigned.
- Midazolam [extracellular] <=> Midazolam [periplasm]. Midazolam diffusion extracellular to periplasm, no gene assigned.
- Misonidazole Glucuronide [extracellular] <=> Misonidazole Glucuronide [periplasm]. Misonidazole Glucuronide diffusion extracellular to periplasm, no gene assigned.
- H+ [periplasm] + Misonidazole Glucuronide [periplasm] => H+ [cytosol] + Misonidazole Glucuronide [cytosol]. Glucuronate transport in via proton symport Misonidazole Glucuronide, periplasmatic, no gene assigned.
- Misonidazole [cytosol] => Misonidazole [periplasm]. Beta-glucuronidase reaction product export Misonidazole, periplasmatic, no gene assigned.
- Misonidazole [extracellular] <=> Misonidazole [periplasm]. Misonidazole diffusion extracellular to periplasm, no gene assigned.
- Morphine 3-Glucuronide [extracellular] <=> Morphine 3-Glucuronide [periplasm]. Morphine 3-Glucuronide diffusion extracellular to periplasm, no gene assigned.
- H+ [periplasm] + Morphine 3-Glucuronide [periplasm] => H+ [cytosol] + Morphine 3-Glucuronide [cytosol]. Glucuronate transport in via proton symport Morphine 3-Glucuronide, periplasmatic, no gene assigned.
- Morphine 6-Glucuronide [extracellular] <=> Morphine 6-Glucuronide [periplasm]. Morphine 6-Glucuronide diffusion extracellular to periplasm, no gene assigned.
- H+ [periplasm] + Morphine 6-Glucuronide [periplasm] => H+ [cytosol] + Morphine 6-Glucuronide [cytosol]. Glucuronate transport in via proton symport Morphine 6-Glucuronide, periplasmatic, no gene assigned.
- Morphine [cytosol] => Morphine [periplasm]. Beta-glucuronidase reaction product export Morphine, periplasmatic, no gene assigned.
- Morphine [extracellular] <=> Morphine [periplasm]. Morphine diffusion extracellular to periplasm, no gene assigned.
- Metronidazole Beta-D-glucuronide [extracellular] <=> Metronidazole Beta-D-glucuronide [periplasm]. Metronidazole Beta-D-Glucuronide diffusion extracellular to periplasm, no gene assigned.
- H+ [periplasm] + Metronidazole Beta-D-glucuronide [periplasm] => H+ [cytosol] + Metronidazole Beta-D-glucuronide [cytosol]. Glucuronate transport in via proton symport Metronidazole Beta-D-Glucuronide, periplasmatic, no gene assigned.
- Metronidazole [cytosol] => Metronidazole [periplasm]. Beta-glucuronidase reaction product export Metronidazole, periplasmatic, no gene assigned.
- Metronidazole [extracellular] <=> Metronidazole [periplasm]. Metronidazole diffusion extracellular to periplasm, no gene assigned.
- Nisoldipine (M5) Glucuronide [extracellular] <=> Nisoldipine (M5) Glucuronide [periplasm]. Nisoldipine (M5) Glucuronide diffusion extracellular to periplasm, no gene assigned.
- H+ [periplasm] + Nisoldipine (M5) Glucuronide [periplasm] => H+ [cytosol] + Nisoldipine (M5) Glucuronide [cytosol]. Glucuronate transport in via proton symport Nisoldipine (M5) Glucuronide, periplasmatic, no gene assigned.
- Nisoldipine (M5) [cytosol] => Nisoldipine (M5) [periplasm]. Beta-glucuronidase reaction product export Nisoldipine (M5), periplasmatic, no gene assigned.
- Nisoldipine (M5) [extracellular] <=> Nisoldipine (M5) [periplasm]. Nisoldipine (M5) diffusion extracellular to periplasm, no gene assigned.
- Norverapamil Glucuronide [extracellular] <=> Norverapamil Glucuronide [periplasm]. Norverapamil Glucuronide diffusion extracellular to periplasm, no gene assigned.
- H+ [periplasm] + Norverapamil Glucuronide [periplasm] => H+ [cytosol] + Norverapamil Glucuronide [cytosol]. Glucuronate transport in via proton symport Norverapamil Glucuronide, periplasmatic, no gene assigned.
- Norverapamil [extracellular] <=> Norverapamil [periplasm]. Norverapamil diffusion extracellular to periplasm, no gene assigned.
- N-Hydroxylated Phenacetin Glucuronide [extracellular] <=> N-Hydroxylated Phenacetin Glucuronide [periplasm]. N-Hydroxylated Phenacetin Glucuronide diffusion extracellular to periplasm, no gene assigned.
- N-Hydroxylated Phenacetin Glucuronide [periplasm] + H+ [periplasm] => N-Hydroxylated Phenacetin Glucuronide [cytosol] + H+ [cytosol]. Glucuronate transport in via proton symport N-Hydroxylated Phenacetin Glucuronide, periplasmatic, no gene assigned.
- N-Hydroxylated Phenacetin [cytosol] => N-Hydroxylated Phenacetin [periplasm]. Beta-glucuronidase reaction product export N-Hydroxylated Phenacetin, periplasmatic, no gene assigned.
- N-Hydroxylated Phenacetin [extracellular] <=> N-Hydroxylated Phenacetin [periplasm]. N-Hydroxylated Phenacetin diffusion extracellular to periplasm, no gene assigned.
- O-Desmethylepigalantamine Glucuronide [extracellular] <=> O-Desmethylepigalantamine Glucuronide [periplasm]. O-Desmethylepigalantamine Glucuronide diffusion extracellular to periplasm, no gene assigned.
- H+ [periplasm] + O-Desmethylepigalantamine Glucuronide [periplasm] => H+ [cytosol] + O-Desmethylepigalantamine Glucuronide [cytosol]. Glucuronate transport in via proton symport O-Desmethylepigalantamine Glucuronide, periplasmatic, no gene assigned.
- O-Desmethylepigalantamine [cytosol] => O-Desmethylepigalantamine [periplasm]. Beta-glucuronidase reaction product export O-Desmethylepigalantamine, periplasmatic, no gene assigned.
- O-Desmethylepigalantamine [extracellular] <=> O-Desmethylepigalantamine [periplasm]. O-Desmethylepigalantamine diffusion extracellular to periplasm, no gene assigned.
- O-Desmethylgalantamine Glucuronide [extracellular] <=> O-Desmethylgalantamine Glucuronide [periplasm]. O-Desmethylgalantamine Glucuronide diffusion extracellular to periplasm, no gene assigned.
- H+ [periplasm] + O-Desmethylgalantamine Glucuronide [periplasm] => H+ [cytosol] + O-Desmethylgalantamine Glucuronide [cytosol]. Glucuronate transport in via proton symport O-Desmethylgalantamine Glucuronide, periplasmatic, no gene assigned.
- O-Desmethylgalantamine [cytosol] => O-Desmethylgalantamine [periplasm]. Beta-glucuronidase reaction product export O-Desmethylgalantamine, periplasmatic, no gene assigned.
- O-Desmethylgalantamine [extracellular] <=> O-Desmethylgalantamine [periplasm]. O-Desmethylgalantamine diffusion extracellular to periplasm, no gene assigned.
- Etravarine Monohydroxylated Glucuronide (M7) [extracellular] <=> Etravarine Monohydroxylated Glucuronide (M7) [periplasm]. Etravarine Monohydroxylated Glucuronide (M7) diffusion extracellular to periplasm, no gene assigned.
- H+ [periplasm] + Etravarine Monohydroxylated Glucuronide (M7) [periplasm] => H+ [cytosol] + Etravarine Monohydroxylated Glucuronide (M7) [cytosol]. Glucuronate transport in via proton symport Etravarine Monohydroxylated Glucuronide (M7), periplasmatic, no gene assigned.
- Etravarine Monohydroxylated (M1, M2, M3) [cytosol] => Etravarine Monohydroxylated (M1, M2, M3) [periplasm]. Beta-glucuronidase reaction product export Etravarine Monohydroxylated (M1  M2  M3), periplasmatic, no gene assigned.
- Etravarine Monohydroxylated (M1, M2, M3) [extracellular] <=> Etravarine Monohydroxylated (M1, M2, M3) [periplasm]. Etravarine Monohydroxylated (M1, M2, M3) diffusion extracellular to periplasm, no gene assigned.
- Phenobarbital O-Glucuronide [extracellular] <=> Phenobarbital O-Glucuronide [periplasm]. Phenobarbital O-Glucuronide diffusion extracellular to periplasm, no gene assigned.
- H+ [periplasm] + Phenobarbital O-Glucuronide [periplasm] => H+ [cytosol] + Phenobarbital O-Glucuronide [cytosol]. Glucuronate transport in via proton symport Phenobarbital O-Glucuronide, periplasmatic, no gene assigned.
- P-Hydroxyphenobarbital [cytosol] => P-Hydroxyphenobarbital [periplasm]. Beta-glucuronidase reaction product export P-Hydroxyphenobarbital, periplasmatic, no gene assigned.
- P-Hydroxyphenobarbital [extracellular] <=> P-Hydroxyphenobarbital [periplasm]. P-Hydroxyphenobarbital diffusion extracellular to periplasm, no gene assigned.
- 3-(3-Hydroxyphenyl)Propionate Glucuronide [extracellular] <=> 3-(3-Hydroxyphenyl)Propionate Glucuronide [periplasm]. 3-(3-Hydroxyphenyl)Propionate Glucuronide diffusion extracellular to periplasm, no gene assigned.
- H+ [periplasm] + 3-(3-Hydroxyphenyl)Propionate Glucuronide [periplasm] => H+ [cytosol] + 3-(3-Hydroxyphenyl)Propionate Glucuronide [cytosol]. Glucuronate transport in via proton symport 3-(3-Hydroxyphenyl)Propionate Glucuronide, periplasmatic, no gene assigned.
- P-hydroxyphenylpropionic acid [cytosol] => P-hydroxyphenylpropionic acid [periplasm]. Beta-glucuronidase reaction product export 3-(3-hydroxyphenyl)propionate, periplasmatic, no gene assigned.
- P-hydroxyphenylpropionic acid [extracellular] <=> P-hydroxyphenylpropionic acid [periplasm]. P-hydroxyphenylpropionic acid diffusion extracellular to periplasm, no gene assigned.
- Phenacetin Glucuronide [extracellular] <=> Phenacetin Glucuronide [periplasm]. Phenacetin Glucuronide diffusion extracellular to periplasm, no gene assigned.
- H+ [periplasm] + Phenacetin Glucuronide [periplasm] => H+ [cytosol] + Phenacetin Glucuronide [cytosol]. Glucuronate transport in via proton symport Phenacetin Glucuronide, periplasmatic, no gene assigned.
- Probenecid Acyl Beta-D-glucuronide [extracellular] <=> Probenecid Acyl Beta-D-glucuronide [periplasm]. Probenecid Acyl Beta-D-Glucuronide diffusion extracellular to periplasm, no gene assigned.
- H+ [periplasm] + Probenecid Acyl Beta-D-glucuronide [periplasm] => H+ [cytosol] + Probenecid Acyl Beta-D-glucuronide [cytosol]. Glucuronate transport in via proton symport Probenecid Acyl Beta-D-Glucuronide, periplasmatic, no gene assigned.
- Probenecid [cytosol] => Probenecid [periplasm]. Beta-glucuronidase reaction product export Probenecid, periplasmatic, no gene assigned.
- Probenecid [extracellular] <=> Probenecid [periplasm]. Probenecid diffusion extracellular to periplasm, no gene assigned.
- Prontosil Glucuronide [extracellular] <=> Prontosil Glucuronide [periplasm]. Prontosil Glucuronide diffusion extracellular to periplasm, no gene assigned.
- H+ [periplasm] + Prontosil Glucuronide [periplasm] => H+ [cytosol] + Prontosil Glucuronide [cytosol]. Glucuronate transport in via proton symport Prontosil Glucuronide, periplasmatic, no gene assigned.
- Prontosil [cytosol] => Prontosil [periplasm]. Beta-glucuronidase reaction product export Prontosil, periplasmatic, no gene assigned.
- Propranolol Glucuronide [extracellular] <=> Propranolol Glucuronide [periplasm]. Propranolol Glucuronide diffusion extracellular to periplasm, no gene assigned.
- H+ [periplasm] + Propranolol Glucuronide [periplasm] => H+ [cytosol] + Propranolol Glucuronide [cytosol]. Glucuronate transport in via proton symport Propranolol Glucuronide, periplasmatic, no gene assigned.
- Propranolol [cytosol] => Propranolol [periplasm]. Beta-glucuronidase reaction product export Propranolol, periplasmatic, no gene assigned.
- Propranolol [extracellular] <=> Propranolol [periplasm]. Propranolol diffusion extracellular to periplasm, no gene assigned.
- Paroxetine Mii Glucuronide [extracellular] <=> Paroxetine Mii Glucuronide [periplasm]. Paroxetine Mii Glucuronide diffusion extracellular to periplasm, no gene assigned.
- H+ [periplasm] + Paroxetine Mii Glucuronide [periplasm] => H+ [cytosol] + Paroxetine Mii Glucuronide [cytosol]. Glucuronate transport in via proton symport Paroxetine Mii Glucuronide, periplasmatic, no gene assigned.
- Paroxetine Mii [cytosol] => Paroxetine Mii [periplasm]. Beta-glucuronidase reaction product export Paroxetine Mii, periplasmatic, no gene assigned.
- Paroxetine Mii [extracellular] <=> Paroxetine Mii [periplasm]. Paroxetine Mii diffusion extracellular to periplasm, no gene assigned.
- Paroxetine Mi Glucuronide [extracellular] <=> Paroxetine Mi Glucuronide [periplasm]. Paroxetine Mi Glucuronide diffusion extracellular to periplasm, no gene assigned.
- H+ [periplasm] + Paroxetine Mi Glucuronide [periplasm] => H+ [cytosol] + Paroxetine Mi Glucuronide [cytosol]. Glucuronate transport in via proton symport Paroxetine Mi Glucuronide, periplasmatic, no gene assigned.
- Paroxetine Mi [cytosol] => Paroxetine Mi [periplasm]. Beta-glucuronidase reaction product export Paroxetine Mi, periplasmatic, no gene assigned.
- Paroxetine Mi [extracellular] <=> Paroxetine Mi [periplasm]. Paroxetine Mi diffusion extracellular to periplasm, no gene assigned.
- Pitavastatin-glucuronide [extracellular] <=> Pitavastatin-glucuronide [periplasm]. Pitavastatin-glucuronide diffusion extracellular to periplasm, no gene assigned.
- H+ [periplasm] + Pitavastatin-glucuronide [periplasm] => H+ [cytosol] + Pitavastatin-glucuronide [cytosol]. Glucuronate transport in via proton symport pitavastatin-glucuronide, periplasmatic, no gene assigned.
- Pitavastatin [cytosol] => Pitavastatin [periplasm]. Beta-glucuronidase reaction product export pitavastatin, periplasmatic, no gene assigned.
- Pitavastatin [extracellular] <=> Pitavastatin [periplasm]. Pitavastatin diffusion extracellular to periplasm, no gene assigned.
- Pravastatin glucuronide [extracellular] <=> Pravastatin glucuronide [periplasm]. Pravastatin glucuronide diffusion extracellular to periplasm, no gene assigned.
- H+ [periplasm] + Pravastatin glucuronide [periplasm] => H+ [cytosol] + Pravastatin glucuronide [cytosol]. Glucuronate transport in via proton symport pravastatin glucuronide, periplasmatic, no gene assigned.
- Pravastatin [cytosol] => Pravastatin [periplasm]. Beta-glucuronidase reaction product export pravastatin, periplasmatic, no gene assigned.
- Pravastatin [extracellular] <=> Pravastatin [periplasm]. Pravastatin diffusion extracellular to periplasm, no gene assigned.
- Lactam-N-glucuronide Of R406 [extracellular] <=> Lactam-N-glucuronide Of R406 [periplasm]. Lactam N-Glucuronide Of R406 diffusion extracellular to periplasm, no gene assigned.
- H+ [periplasm] + Lactam-N-glucuronide Of R406 [periplasm] => H+ [cytosol] + Lactam-N-glucuronide Of R406 [cytosol]. Glucuronate transport in via proton symport Lactam N-Glucuronide Of R406, periplasmatic, no gene assigned.
- Glucuronide R529 [extracellular] <=> Glucuronide R529 [periplasm]. Glucuronide R529 diffusion extracellular to periplasm, no gene assigned.
- H+ [periplasm] + Glucuronide R529 [periplasm] => H+ [cytosol] + Glucuronide R529 [cytosol]. Glucuronate transport in via proton symport Glucuronide R529, periplasmatic, no gene assigned.
- R529 [cytosol] => R529 [periplasm]. Beta-glucuronidase reaction product export R529, periplasmatic, no gene assigned.
- R529 [extracellular] <=> R529 [periplasm]. R529 diffusion extracellular to periplasm, no gene assigned.
- Regorafenib-N-ß-glucuronide [extracellular] <=> Regorafenib-N-ß-glucuronide [periplasm]. Regorafenib-N-?î?Ö-glucuronide diffusion extracellular to periplasm, no gene assigned.
- H+ [periplasm] + Regorafenib-N-ß-glucuronide [periplasm] => H+ [cytosol] + Regorafenib-N-ß-glucuronide [cytosol]. Glucuronate transport in via proton symport regorafenib-glucuronide, periplasmatic, no gene assigned.
- Regorafenib [cytosol] => Regorafenib [periplasm]. Beta-glucuronidase reaction product export regorafenib, periplasmatic, no gene assigned.
- Regorafenib [extracellular] <=> Regorafenib [periplasm]. Regorafenib diffusion extracellular to periplasm, no gene assigned.
- Repaglinide Acyl-Beta-D-glucuronide [extracellular] <=> Repaglinide Acyl-Beta-D-glucuronide [periplasm]. Repaglinide Acyl-Beta-D-Glucuronide diffusion extracellular to periplasm, no gene assigned.
- H+ [periplasm] + Repaglinide Acyl-Beta-D-glucuronide [periplasm] => H+ [cytosol] + Repaglinide Acyl-Beta-D-glucuronide [cytosol]. Glucuronate transport in via proton symport Repaglinide Acyl-Beta-D-Glucuronide, periplasmatic, no gene assigned.

Subsystem: Transport, periplasmatic